Formaldehyde assimilation: Ribulose monophosphate pathway in Thermotoga maritima MSB8
Subsystem of Thermotoga maritima MSB8 SEED model (ModelSEED/ProjectNotebooks), a genome-scale metabolic model of Thermotoga maritima MSB8. It holds 7 reactions and 6 genes.

- beta-D-Glucose 6-phosphate ⇌ D-fructose-6-phosphate in the cytosol. beta-D-Glucose 6-phosphate ketol-isomerase (EC 5.3.1.9), encoded by peg.1370.
- D-glucose-6-phosphate ⇌ D-fructose-6-phosphate in the cytosol. D-Glucose-6-phosphate ketol-isomerase (EC 5.3.1.9), encoded by peg.1370.
- L-Glutamine + D-fructose-6-phosphate ⇌ L-Glutamate + D-Glucosamine phosphate in the cytosol. L-Glutamine:D-fructose-6-phosphate aminotransferase (hexose (EC 2.6.1.16), encoded by peg.147.
- NADP + D-glucose-6-phosphate ⇌ NADPH + H+ + 6-phospho-D-glucono-1-5-lactone in the cytosol. D-Glucose-6-phosphate:NADP+ 1-oxoreductase (EC 1.1.1.49), encoded by peg.1145.
- NADP + 6-Phospho-D-gluconate → NADPH + CO2 + D-Ribulose5-phosphate in the cytosol. 6-Phospho-D-gluconate:NADP+ 2-oxidoreductase (decarboxylating) (EC 1.1.1.44), encoded by peg.432.
- D-fructose-1,6-bisphosphate ⇌ Glycerone-phosphate + Glyceraldehyde3-phosphate in the cytosol. D-Fructose-1,6-bisphosphate D-glyceraldehyde-3-phosphate-lyase (EC 4.1.2.13), encoded by peg.270.
- 2-Keto-3-deoxy-6-phosphogluconate ⇌ Pyruvate + Glyceraldehyde3-phosphate in the cytosol. 2-dehydro-3-deoxy-D-gluconate-6-phosphate (EC 4.1.2.14), encoded by peg.66.